One subsystem of bin_41 (msysbio/microbetag), a genome-scale metabolic model of an organism or community that the file does not name: 41 reactions and 4 genes.
The model file names no subsystems; reactions are grouped by the subsystem or pathway that their identifiers have in BiGG, VMH, KEGG or MetaCyc, so a group may be only a fragment of its pathway.

1. Acyl CoA dehydrogenase  cis hexadec 9 enoyl CoA
   FAD + Hexadecenoyl-CoA (n-C16:1CoA) ⇌ FADH2 + (E)-hexadec-2-enoyl-CoA  (cytosol)

2. 3 hydroxyacyl CoA dehydratase  3 hydroxy  9Z  hexadecenyl CoA
   S 3 hydroxy 9Z hexadecenyl CoA ⇌ H2O + (E)-hexadec-2-enoyl-CoA  (cytosol)
   Genes: SCN18_26_2_15_R1_F_scaffold_105_81914_82690__

3. 3 hydroxyacyl CoA dehydratase  3 hydroxy 6 acetylthiohexanoyl CoA
   6 acetylthiohex 2 enoyl CoA + H2O ⇌ 3 Hydroxy 6 acetylthiohexanoyl CoA  (cytosol)
   Genes: SCN18_26_2_15_R1_F_scaffold_105_81914_82690__

4. 3 hydroxyacyl CoA dehydrogenase  3 oxo 6acetylthiohexanoyl CoA
   3 Hydroxy 6 acetylthiohexanoyl CoA + NAD+ → 3 Oxo 6 acetylthiohexanoyl CoA + H+ + NADH  (cytosol)
   Genes: SCN18_26_2_15_R1_F_scaffold_232_30943_31710__

5. 3 hydroxyacyl CoA dehydratase  3 hydroxy  7Z  tetradecenyl CoA
   S 3 hydroxy 7Z tetradecenyl CoA ⇌ H2O + Trans cis tetradeca 2 7 dienoyl CoA  (cytosol)
   Genes: SCN18_26_2_15_R1_F_scaffold_105_81914_82690__

6. 3 hydroxyacyl CoA dehydratase  3 hydroxy  5Z  dodedecenyl CoA
   S 3 hydroxy 5Z dodedecenyl CoA ⇌ Trans cis dodedeca 2 5 dienoyl CoA + H2O  (cytosol)
   Genes: SCN18_26_2_15_R1_F_scaffold_105_81914_82690__

7. 3 hydroxyacyl CoA dehydratase  3 hydroxy  5Z  tetradecenyl CoA
   3-hydroxy-(5Z)-dodecenoyl-CoA ⇌ H2O + Trans cis tetradeca 2 5 dienoyl CoA  (cytosol)
   Genes: SCN18_26_2_15_R1_F_scaffold_105_81914_82690__

8. 3 hydroxyacyl CoA dehydratase  3 hydroxy  5Z 8Z  tetradec dienyl CoA
   S 3 hydroxy 5Z 8Z tetradecedienyl CoA ⇌ H2O + Trans cis cis tetradec 2 5 8 trienoyl CoA  (cytosol)
   Genes: SCN18_26_2_15_R1_F_scaffold_105_81914_82690__

9. 3 hydroxyacyl CoA dehydratase  3 hydroxy  6Z  dodedecenyl CoA
   S 3 hydroxy 6Z dodedecenyl CoA ⇌ Trans cis dodedec 2 6 dienoyl CoA + H2O  (cytosol)
   Genes: SCN18_26_2_15_R1_F_scaffold_105_81914_82690__

10. 3 hydroxyacyl CoA dehydratase  3 hydroxy  4Z  decenyl CoA
   3 Hydroxy 4Z decenoyl CoA ⇌ 2 trans 4 cis decadienoyl CoA + H2O  (cytosol)
   Genes: SCN18_26_2_15_R1_F_scaffold_105_81914_82690__

11. Fatty acid  CoA ligase  nonanoic acid transport via vectoral Co A coupling
   ATP [cytosol] + CoA [cytosol] + H+ [periplasm] + Nonanoate [periplasm] → AMP [cytosol] + H+ [cytosol] + Nonanoyl CoA [cytosol] + Diphosphate [cytosol]

12. Acyl CoA dehydrogenase  nonanoyl CoA
   FAD + Nonanoyl CoA ⇌ FADH2 + Nona 2 enoyl CoA + 2 H+  (cytosol)

13. 3 hydroxyacyl CoA dehydratase  3 hydroxynonanoyl CoA
   H2O + Nona 2 enoyl CoA ⇌ 3 Hydroxynonanoyl CoA  (cytosol)
   Genes: SCN18_26_2_15_R1_F_scaffold_105_81914_82690__

14. 3 hydroxyacyl CoA dehydrogenase  3 oxononaryl CoA
   3 Hydroxynonanoyl CoA + NAD+ → 3 Oxononanoyl CoA + H+ + NADH  (cytosol)
   Genes: SCN18_26_2_15_R1_F_scaffold_232_30943_31710__

15. Acetyl CoA C acyltransferase  3 oxononaryl CoA
   3 Oxononanoyl CoA + CoA → Acetyl-CoA + Heptanoyl-COA  (cytosol)

16. Fatty acid synthase  n C80   lumped reaction, EC 2.3.1.85
   Acetyl-CoA + 8 H+ + 3 Malonyl CoA + 6 NADPH → 3 CO2 + 4 CoA + 2 H2O + 6 NADP+ + Octanoate (n-C8:0)  (cytosol)
   Genes: SCN18_26_2_15_R1_F_scaffold_85_130073_130873__
   MetaNetX MNXR99416

17. Fatty acid synthase  n C100, EC 2.3.1.85
   3 H+ + Malonyl CoA + 2 NADPH + Octanoate (n-C8:0) → CO2 + CoA + Decanoate (n-C10:0) + H2O + 2 NADP+  (cytosol)
   Genes: SCN18_26_2_15_R1_F_scaffold_85_130073_130873__
   MetaNetX MNXR99382

18. Fatty acid synthase  n C120, EC 2.3.1.85
   Decanoate (n-C10:0) + 3 H+ + Malonyl CoA + 2 NADPH → CO2 + CoA + Dodecanoate (n-C12:0) + H2O + 2 NADP+  (cytosol)
   Genes: SCN18_26_2_15_R1_F_scaffold_85_130073_130873__
   MetaNetX MNXR99386

19. Fatty acid synthase  n C140, EC 2.3.1.85
   Dodecanoate (n-C12:0) + 3 H+ + Malonyl CoA + 2 NADPH → CO2 + CoA + H2O + 2 NADP+ + Tetradecanoate (n-C14:0)  (cytosol)
   Genes: SCN18_26_2_15_R1_F_scaffold_85_130073_130873__
   MetaNetX MNXR99390

20. Fatty acid oxidation (tetradecanoate)
   ATP + 7 CoA + 6 FAD + 6 H2O + 6 NAD+ + Tetradecanoate (n-C14:0) → 7 Acetyl-CoA + AMP + 6 FADH2 + 6 H+ + 6 NADH + Diphosphate  (cytosol)
   Genes: SCN18_26_2_15_R1_F_scaffold_524_2913_3773__
   MetaNetX MNXR99245

21. Fatty acid synthase  n C160, EC 2.3.1.85
   3 H+ + Malonyl CoA + 2 NADPH + Tetradecanoate (n-C14:0) → CO2 + CoA + H2O + Hexadecanoate (n-C16:0) + 2 NADP+  (cytosol)
   Genes: SCN18_26_2_15_R1_F_scaffold_85_130073_130873__
   MetaNetX MNXR99396

22. Fatty acid oxidation (n-C16:0)
   ATP + 8 CoA + 7 FAD + 7 H2O + Hexadecanoate (n-C16:0) + 7 NAD+ → 8 Acetyl-CoA + AMP + 7 FADH2 + 7 H+ + 7 NADH + Diphosphate  (cytosol)
   Genes: SCN18_26_2_15_R1_F_scaffold_524_2913_3773__
   MetaNetX MNXR99257

23. Fatty acid synthase  n C180, EC 2.3.1.85
   3 H+ + Hexadecanoate (n-C16:0) + Malonyl CoA + 2 NADPH → CO2 + CoA + H2O + 2 NADP+ + Octadecanoate (n-C18:0)  (cytosol)
   Genes: SCN18_26_2_15_R1_F_scaffold_85_130073_130873__
   MetaNetX MNXR99402

24. Fatty acid oxidation (octadecanoate)
   ATP + 9 CoA + 8 FAD + 8 H2O + 8 NAD+ + Octadecanoate (n-C18:0) → 9 Acetyl-CoA + AMP + 8 FADH2 + 8 H+ + 8 NADH + Diphosphate  (cytosol)
   Genes: SCN18_26_2_15_R1_F_scaffold_524_2913_3773__
   MetaNetX MNXR99259

25. Fatty acid synthase  n C181
   4 H+ + Hexadecanoate (n-C16:0) + Malonyl CoA + 3 NADPH + O2 → CO2 + CoA + 3 H2O + 3 NADP+ + Octadecenoate (n-C18:1)  (cytosol)
   Genes: SCN18_26_2_15_R1_F_scaffold_85_130073_130873__
   MetaNetX MNXR99406

26. FAO10
   ATP + 9 CoA + 7 FAD + 8 H2O + 8 NAD+ + Octadecenoate (n-C18:1) → 9 Acetyl-CoA + AMP + 7 FADH2 + 8 H+ + 8 NADH + Diphosphate  (cytosol)
   Genes: SCN18_26_2_15_R1_F_scaffold_524_2913_3773__
   MetaNetX MNXR99246

27. Fatty acid synthase  n C161
   4 H+ + Malonyl CoA + 3 NADPH + O2 + Tetradecanoate (n-C14:0) → CO2 + CoA + 3 H2O + Hexadecenoate (n-C16:1) + 3 NADP+  (cytosol)
   Genes: SCN18_26_2_15_R1_F_scaffold_85_130073_130873__
   MetaNetX MNXR99400

28. FAO11
   ATP + 8 CoA + 6 FAD + 7 H2O + Hexadecenoate (n-C16:1) + 7 NAD+ → 8 Acetyl-CoA + AMP + 6 FADH2 + 7 H+ + 7 NADH + Diphosphate  (cytosol)
   Genes: SCN18_26_2_15_R1_F_scaffold_524_2913_3773__
   MetaNetX MNXR99247

29. Acyl CoA dehydrogenase  heptanoyl CoA
   FAD + Heptanoyl-COA + 2 H+ ⇌ FADH2 + Hep 2 enoyl CoA  (cytosol)

30. 3 hydroxyacyl CoA dehydratase  3 hydroxyheptanoyl CoA
   H2O + Hep 2 enoyl CoA ⇌ 3 Hydroxyheptanoyl CoA  (cytosol)
   Genes: SCN18_26_2_15_R1_F_scaffold_105_81914_82690__

31. 3 hydroxyacyl CoA dehydrogenase   3 oxoheptaryl CoA
   3 Hydroxyheptanoyl CoA + NAD+ → 3 oxoheptanoyl CoA + H+ + NADH  (cytosol)
   Genes: SCN18_26_2_15_R1_F_scaffold_232_30943_31710__

32. Acetyl CoA C acyltransferase  3 oxoheptaryl CoA
   3 oxoheptanoyl CoA + CoA → Acetyl-CoA + Pentanoyl-CoA  (cytosol)

33. 3 hydroxyacyl CoA dehydrogenase  3 oxo  9Z  hexadecenyl CoA
   S 3 hydroxy 9Z hexadecenyl CoA + NAD+ → 3 oxo 9Z hexadecenyl CoA + H+ + NADH  (cytosol)
   Genes: SCN18_26_2_15_R1_F_scaffold_232_30943_31710__

34. Acetyl CoA C acyltransferase  cis tetradec 7 enoyl CoA
   3 oxo 9Z hexadecenyl CoA + CoA → Acetyl-CoA + Tetradecenoyl-CoA (n-C14:1CoA)  (cytosol)

35. 3 hydroxyacyl CoA dehydrogenase  3 oxo  7Z  tetradecenyl CoA
   S 3 hydroxy 7Z tetradecenyl CoA + NAD+ → 3 oxo 7Z tetradecenyl CoA + H+ + NADH  (cytosol)
   Genes: SCN18_26_2_15_R1_F_scaffold_232_30943_31710__

36. 3 hydroxyacyl CoA dehydrogenase  3 oxo  5Z  dodedecenyl CoA
   S 3 hydroxy 5Z dodedecenyl CoA + NAD+ → 3 oxo 5Z dodedecenyl CoA + H+ + NADH  (cytosol)
   Genes: SCN18_26_2_15_R1_F_scaffold_232_30943_31710__

37. 3 hydroxyacyl CoA dehydrogenase  3 oxo  5Z  tetradecenyl CoA
   3-hydroxy-(5Z)-dodecenoyl-CoA + NAD+ → 3 oxo 5Z tetradecenyl CoA + H+ + NADH  (cytosol)
   Genes: SCN18_26_2_15_R1_F_scaffold_232_30943_31710__

38. 3 hydroxyacyl CoA dehydrogenase  3 oxo  5Z 8Z  tetradec dienyl CoA
   S 3 hydroxy 5Z 8Z tetradecedienyl CoA + NAD+ → 3 oxo 5Z 8Z tetradec dienyl CoA + H+ + NADH  (cytosol)
   Genes: SCN18_26_2_15_R1_F_scaffold_232_30943_31710__

39. 3 hydroxyacyl CoA dehydrogenase  3 oxo  6Z  dodedecenyl CoA
   S 3 hydroxy 6Z dodedecenyl CoA + NAD+ → 3 oxo 6Z dodedecenyl CoA + H+ + NADH  (cytosol)
   Genes: SCN18_26_2_15_R1_F_scaffold_232_30943_31710__

40. 3 hydroxyacyl CoA dehydrogenase  3 oxo  4Z  decenyl CoA
   3 Hydroxy 4Z decenoyl CoA + NAD+ → 3 oxo 4Z decenoyl CoA + H+ + NADH  (cytosol)
   Genes: SCN18_26_2_15_R1_F_scaffold_232_30943_31710__

41. PLCD
   H2O + Phosphatidyl 1D myo inositol → 1,2-Diacyl-sn-glycerol (dihexadecanoyl, n-C16:0) + H+ + 1D-myo-Inositol 1-phosphate  (cytosol)
   MetaNetX MNXR102900

Genes: SCN18_26_2_15_R1_F_scaffold_105_81914_82690__, SCN18_26_2_15_R1_F_scaffold_524_2913_3773__, SCN18_26_2_15_R1_F_scaffold_85_130073_130873__, SCN18_26_2_15_R1_F_scaffold_232_30943_31710__

Subsystem: Fatty Acid Metabolism